Inorganic Ion Transport and Metabolism in an organism or community that the file does not name
Subsystem of carveme_model (segrelab/GEM-atcc27126), a genome-scale metabolic model of an organism or community that the file does not name. It holds 7 reactions and 1 gene.
The model file names no subsystems; reactions are grouped by the subsystem or pathway that their identifiers have in BiGG, VMH, KEGG or MetaCyc, so a group may be only a fragment of its pathway.

1. Hydrogen sulfide oxidation
   Hydrogen sulfide + 2 O2 → 2 H+ + Sulfate  (cytosol)
   Genes: none (spontaneous)

2. Potassium transport in via proton symport (periplasm)
   H+ [periplasm] + Potassium [periplasm] → H+ [cytosol] + Potassium [cytosol]
   Genes: WP_014947725.1

3. Sodium proton antiporter (H:NA is 1.5) (periplasm)
   3 H+ [periplasm] + 2 Sodium [cytosol] → 3 H+ [cytosol] + 2 Sodium [periplasm]

4. Ammonia reversible transport (periplasm)
   Ammonium [periplasm] ⇌ Ammonium [cytosol]
   Genes: none (spontaneous)

5. O2 transport via diffusion (periplasm)
   O2 [periplasm] ⇌ O2 [cytosol]
   Genes: none (spontaneous)

6. Phosphate reversible transport via symport (periplasm)
   H+ [periplasm] + Phosphate [periplasm] → H+ [cytosol] + Phosphate [cytosol]

7. Staphyloferrin A synthase
   2 ATP + 2 Citrate + 3 H+ + Ornithine → 2 AMP + 2 Diphosphate + Staphyloferrin A  (cytosol)